One subsystem of KBase model GCF_000815025.1, a genome-scale metabolic model of Coxiella endosymbiont of Amblyomma americanum: 11 reactions and 9 genes.
The model file names no subsystems; reactions are grouped by the subsystem or pathway that their identifiers have in BiGG, VMH, KEGG or MetaCyc, so a group may be only a fragment of its pathway.

- NAD + L-Malate ⇌ NADH + Oxaloacetate + H+ in the cytosol. (S)-malate:NAD+ oxidoreductase (EC 1.1.1.299, 1.1.1.37), encoded by Z664_RS02740.
- H2O + Acetyl-CoA + Oxaloacetate → CoA + H+ + Citrate in the cytosol. acetyl-CoA:oxaloacetate C-acetyltransferase (thioester-hydrolysing) (EC 2.3.3.1, 2.3.3.16, 2.3.3.3), encoded by Z664_RS00790.
- Citrate ⇌ H2O + cis-Aconitate in the cytosol. citrate hydro-lyase (cis-aconitate-forming) (EC 4.2.1.3, 4.2.1.4), encoded by Z664_RS00355.
- Isocitrate ⇌ H2O + cis-Aconitate in the cytosol. isocitrate hydro-lyase (cis-aconitate-forming) (EC 4.2.1.3), encoded by Z664_RS00355.
- ATP + CoA + Succinate ⇌ ADP + Phosphate + Succinyl-CoA in the cytosol. Succinate:CoA ligase (ADP-forming) (EC 6.2.1.5), encoded by Z664_RS00825 and Z664_RS00830.
- Succinyl-CoA + Dihydrolipoamide ⇌ CoA + S-Succinyldihydrolipoamide in the cytosol. succinyl-CoA:enzyme N6-(dihydrolipoyl)lysine S-succinyltransferase (EC 2.3.1.61), encoded by Z664_RS00820.
- Lipoamide + 3-Carboxy-1-hydroxypropyl-ThPP ⇌ TPP + S-Succinyldihydrolipoamide in the cytosol. 3-Carboxy-1-hydroxypropyl-ThPP:lipoamde (EC 1.2.4.2), encoded by Z664_RS00815.
- 2-Oxoglutarate + TPP + H+ → CO2 + 3-Carboxy-1-hydroxypropyl-ThPP in the cytosol. 2-Oxoglutarate:Thiamin diphosphate 2-oxidoreductase(decarboxylating (EC 1.2.4.2), encoded by Z664_RS00815.
- L-Malate ⇌ H2O + Fumarate in the cytosol. (S)-malate hydro-lyase (fumarate-forming) (EC 4.2.1.2), encoded by Z664_RS02515.
- NADP + Isocitrate ⇌ NADPH + H+ + Oxalosuccinate in the cytosol. Isocitrate:NADP+ oxidoreductase (decarboxylating) (EC 1.1.1.42), encoded by Z664_RS02695.
- H+ + Oxalosuccinate → CO2 + 2-Oxoglutarate in the cytosol. oxalosuccinate carboxy-lyase (2-oxoglutarate-forming) (EC 1.1.1.42, 4.1.1.-), encoded by Z664_RS02695.

Genes: Z664_RS02695, Z664_RS00815, Z664_RS00820, Z664_RS02740, Z664_RS00825, Z664_RS00830, Z664_RS02515, Z664_RS00355, Z664_RS00790

Subsystem: Citrate cycle (TCA cycle)